PheH2_transposed_filled_constrained (YahyaFarooqi/AntiGEM): Histidine metabolism
Organism: Bacillus subtilis subsp. subtilis str. 168
6 reactions and 6 genes.
The model file names no subsystems; reactions are grouped by the subsystem or pathway that their identifiers have in BiGG, VMH, KEGG or MetaCyc, so a group may be only a fragment of its pathway.

reaction | equation | compartment | EC | gene rule | PMID
Histidinol-phosphatase | H2O + L-Histidinol phosphate → L-Histidinol + Phosphate | cytosol | 3.1.3.15 | hisK [BSU29620] | -
Histidinol dehydrogenase | H2O + L-Histidinol + 2 NAD+ → 3 H+ + L-Histidine + 2 NADH | cytosol | 1.1.1.23 | hisD [BSU34910] | -
1-(5-phosphoribosyl)-5-[(5-phosphoribosylamino)methylideneamino)imidazole-4-carboxamide isomerase | 1-(5-Phosphoribosyl)-5-[(5-phosphoribosylamino)methylideneamino]imidazole-4-carboxamide → 5-[(5-phospho-1-deoxyribulos-1-ylamino)methylideneamino]-1-(5-phosphoribosyl)imidazole-4-carboxamide | cytosol | 5.3.1.16 | hisA [BSU34880] | -
Phosphoribosylpyrophosphate synthetase | ATP + Alpha-D-Ribose 5-phosphate → AMP + H+ + 5-Phospho-alpha-D-ribose 1-diphosphate | cytosol | 2.7.6.1 | prs [BSU00510] | -
ATP phosphoribosyltransferase | ATP + 5-Phospho-alpha-D-ribose 1-diphosphate → Diphosphate + 1-(5-Phosphoribosyl)-ATP | cytosol | 2.4.2.17 | hisG [BSU34920] | -
Phosphoribosyl-ATP pyrophosphatase | H2O + 1-(5-Phosphoribosyl)-ATP → H+ + Diphosphate + 1-(5-Phosphoribosyl)-AMP | cytosol | 3.6.1.31 | hisIE [BSU34860] | -

Genes: hisG, hisD, hisK, hisIE, hisA, prs